Pathway: Glycerophospholipid metabolism - Vibrio sp. D3
KEGG pathway vii00564
Organism: Vibrio sp. D3 (Prokaryotes > Bacteria > other Gammaproteobacteria > Vibrio)
Genes are placed on KEGG's reference pathway by orthology. The organism may not use every step.
Only part of this genome's gene assignments is listed here.
Class: Metabolism > Lipid metabolism

## Phosphatidylethanolamine (PE) biosynthesis, PA => PS => PE (module M00093, complete in this genome)
1) Phosphatidate => CDP-diacylglycerol. Reaction R01799.
2) CDP-diacylglycerol => Phosphatidylserine. CDP-diacylglycerol + L-Serine <=> CMP + Phosphatidylserine (R01800, EC 2.7.8.8). Catalysed by CDP-diacylglycerol---serine O-phosphatidyltransferase: pssA (ACHFJ9_22335).
3) Phosphatidylserine => Phosphatidylethanolamine. Phosphatidylserine <=> Phosphatidylethanolamine + CO2 (R02055, EC 4.1.1.65). Catalysed by phosphatidylserine decarboxylase: asd (ACHFJ9_21820).

## Further reactions
  1,2-Diacyl-sn-glycerol => Phosphatidate. ATP + 1,2-Diacyl-sn-glycerol <=> ADP + Phosphatidate (R02240, EC 2.7.1.107). Catalysed by diacylglycerol kinase (ATP): ACHFJ9_09010.
  sn-Glycerol 3-phosphate <=> Glycerone phosphate. sn-Glycerol 3-phosphate + NAD+ <=> Glycerone phosphate + NADH + H+ (R00842, EC 1.1.1.94). Catalysed by glycerol-3-phosphate dehydrogenase (NAD(P)+): gpsA (ACHFJ9_21850).
  sn-Glycerol 3-phosphate <=> Glycerone phosphate. sn-Glycerol 3-phosphate + NADP+ <=> Glycerone phosphate + NADPH + H+ (R00844, EC 1.1.1.94). Catalysed by glycerol-3-phosphate dehydrogenase (NAD(P)+): gpsA.
  sn-Glycerol 3-phosphate <=> Glycerone phosphate. sn-Glycerol 3-phosphate + FAD <=> Glycerone phosphate + FADH2 (R00848, EC 1.1.5.3). Catalysed by glycerol-3-phosphate dehydrogenase: glpD (ACHFJ9_19355).
  sn-Glycerol 3-phosphate => 1-Acyl-sn-glycerol 3-phosphate. sn-Glycerol 3-phosphate + Acyl-CoA <=> 1-Acyl-sn-glycerol 3-phosphate + CoA (R00851, EC 2.3.1.15). Catalysed by glycerol-3-phosphate O-acyltransferase: plsB (ACHFJ9_22415).
  Ethanolamine <=> Acetaldehyde. Ethanolamine <=> Acetaldehyde + Ammonia (R00749, EC 4.3.1.7). Catalysed by ethanolamine ammonia-lyase small subunit: eutC (ACHFJ9_03775).
  CDP-diacylglycerol => Phosphatidylglycerophosphate. CDP-diacylglycerol + sn-Glycerol 3-phosphate <=> CMP + Phosphatidylglycerophosphate (R01801, EC 2.7.8.5). Catalysed by CDP-diacylglycerol---glycerol-3-phosphate 3-phosphatidyltransferase: pgsA (ACHFJ9_17250).
  Phosphatidylglycerophosphate => Phosphatidylglycerol. Phosphatidylglycerophosphate + H2O <=> Phosphatidylglycerol + Orthophosphate (R02029, EC 3.1.3.27). Catalysed by phosphatidylglycerophosphatase A: pgpA (ACHFJ9_11445).
  Phosphatidylglycerol => Cardiolipin. 2 Phosphatidylglycerol <=> Cardiolipin + Glycerol (R07390, EC 2.7.8.-). Catalysed by cardiolipin synthase A/B: cls (ACHFJ9_13865).

## Modules complete in this genome
  Phosphatidylethanolamine (PE) biosynthesis, PA => PS => PE (M00093)
